A KEGG organism pathway
Organism: Lactobacillus sp. IBH004 (Prokaryotes > Bacteria > Bacilli > Lactobacillus)
Projected from a reference pathway through KEGG orthologs, so not all of it need apply to this organism.
Only part of this genome's gene assignments is listed here.

Reactions
3-Phospho-D-glyceroyl phosphate => D-Glyceraldehyde 3-phosphate. D-Glyceraldehyde 3-phosphate + Orthophosphate + NAD+ <=> 3-Phospho-D-glyceroyl phosphate + NADH + H+ (R01061, EC 1.2.1.12). Catalysed by glyceraldehyde 3-phosphate dehydrogenase (phosphorylating): gap (LDX54_02365), gap (LDX54_07685).
D-Glyceraldehyde 3-phosphate <=> Glycerone phosphate (R01015, EC 5.3.1.1). Catalysed by triosephosphate isomerase (TIM): tpiA (LDX54_07675).
D-Ribose 5-phosphate <=> D-Ribulose 5-phosphate (R01056, EC 5.3.1.6). Catalysed by ribose 5-phosphate isomerase A: rpiA (LDX54_08440).
D-Xylulose 5-phosphate => D-Ribulose 5-phosphate. D-Ribulose 5-phosphate <=> D-Xylulose 5-phosphate (R01529, EC 5.1.3.1). Catalysed by ribulose-phosphate 3-epimerase: rpe (LDX54_05540).

Name of this pathway: Carbon fixation in photosynthetic organisms - Lactobacillus sp. IBH004
KEGG pathway lach00710
Class: Metabolism > Energy metabolism
